One subsystem of Path2Models BMID000000140275, a genome-scale metabolic model of Thiobacillus denitrificans (strain ATCC 25259): 22 reactions and 29 genes.
The model assigns no subsystems; reactions are grouped by the KEGG pathway of their KEGG reaction, so a group may be only a fragment of its pathway. Arrows are two-way because the pipeline did not curate directions.

reaction | equation | compartment | EC | gene rule | PMID
CDP-diacylglycerol:L-serine 3-phosphatidyltransferase | H(+) + CMP + 3-sn-phosphatidyl-L-serine ⇌ a CDP-diacylglycerol + L-serine | intracellular | 2.7.8.8 | Tbd_1482 or Tbd_1987 or MetaCyc_GHWG_1511_MONOMER or MetaCyc_GHWG_2030_MONOMER | -
CTP:phosphatidate cytidyltransferase | H(+) + diphosphate(3-) + a CDP-diacylglycerol ⇌ H(+) + a 1,2-diacylglycerol-3-phosphate + CTP(3-) | intracellular | 2.7.7.41 | Tbd_0790 or MetaCyc_GHWG_811_MONOMER | -
acyl-CoA:1-acyl-sn-glycerol-3-phosphate 2-O-acyltransferase | a 1,2-diacylglycerol-3-phosphate + CoA ⇌ 1-acyl-sn-glycerol 3-phosphate + acyl-CoA | intracellular | 2.3.1.51 | Tbd_0169 or Tbd_2345 or MetaCyc_GHWG_2394_MONOMER | -
acyl-CoA:sn-glycerol-3-phosphate 1-O-acyltransferase | CoA + 1-acyl-sn-glycerol 3-phosphate ⇌ acyl-CoA + sn-glycerol 3-phosphate(2-) | intracellular | 2.3.1.15 | Tbd_1552 or Tbd_2382 or MetaCyc_GHWG_1582_MONOMER | -
sn-Glycero-3-phosphoethanolamine glycerophosphohydrolase | H2O + sn-glycero-3-phosphoethanolamine zwitterion ⇌ H(+) + ethanolamine + sn-glycerol 3-phosphate(2-) | intracellular | 3.1.4.2, 3.1.4.46 | Tbd_2691 | -
L-1-phosphatidylethanolamine:L-serine phosphatidyltransferase | ethanolamine + 3-sn-phosphatidyl-L-serine ⇌ sn-glycero-3-phosphoethanolamine zwitterion + L-serine | intracellular | 2.7.8.29 | Tbd_1988 | -
Phosphatidylethanolamine 2-acylhydrolase | H2O + sn-glycero-3-phosphoethanolamine zwitterion ⇌ H(+) + fatty acid anion + 1-acyl-sn-glycero-3-phosphoethanolamine | intracellular | 3.1.1.4 | Tbd_0096 | -
Phosphatidylcholine 1-acylhydrolase | H(+) + 2-acylglycerophosphocholine + fatty acid anion ⇌ H(+) + a 1,2-diacyl-sn-glycero-3-phosphocholine + H2O | intracellular | 3.1.1.32 | Tbd_0096 or MetaCyc_GHWG_97_MONOMER | -
Phosphatidylcholine 2-acylhydrolase | H(+) + fatty acid anion + 1-acylglycerophosphocholine ⇌ H(+) + a 1,2-diacyl-sn-glycero-3-phosphocholine + H2O | intracellular | 3.1.1.4 | Tbd_0096 | -
Phosphatidylserine 1-acylhydrolase | H2O + 3-sn-phosphatidyl-L-serine ⇌ 2-acyl-sn-glycero-3-phosphoserine + fatty acid anion | intracellular | 3.1.1.32 | Tbd_0096 | -
Phosphatidylethanolamine 1-acylhydrolase | H2O + sn-glycero-3-phosphoethanolamine zwitterion ⇌ H(+) + fatty acid anion + 2-acyl-sn-glycero-3-phosphoethanolamine | intracellular | 3.1.1.32 | Tbd_0096 or MetaCyc_GHWG_97_MONOMER | -
Phsophatidyl-L-serine carboxy-lyase | H(+) + 3-sn-phosphatidyl-L-serine ⇌ CO(2) + sn-glycero-3-phosphoethanolamine zwitterion | intracellular | 4.1.1.65 | Tbd_1988 or MetaCyc_GHWG_2031_MONOMER | -
sn-Glycerol-3-phosphate:NAD+ 2-oxidoreductase | H(+) + NADH(2-) + glycerone phosphate ⇌ sn-glycerol 3-phosphate(2-) + NAD(+) | intracellular | 1.1.1.261, 1.1.1.8, 1.1.1.94 | Tbd_2404 | -
sn-Glycerol-3-phosphate:NADP+ 2-oxidoreductase | H(+) + NADPH + glycerone phosphate ⇌ NADP(+) + sn-glycerol 3-phosphate(2-) | intracellular | 1.1.1.261, 1.1.1.94 | Tbd_2404 or MetaCyc_GHWG_2454_MONOMER | -
Phosphatidylglycerophosphate phosphohydrolase | H2O + 3-(3-sn-phosphatidyl)-sn-glycerol 1-phosphate ⇌ sn-glycerol 3-phosphate(2-) + phosphate | intracellular | 3.1.3.27 | Tbd_2194 or MetaCyc_GHWG_2242_MONOMER | -
sn-Glycero-3-phosphocholine glycerophosphohydrolase | H2O + L-alpha-glycerophosphocholine ⇌ H(+) + sn-glycerol 3-phosphate(2-) + choline | intracellular | 3.1.4.2, 3.1.4.46 | Tbd_2691 | -
CDP-diacylglycerol:sn-glycerol-3-phosphate 3-phosphatidyltransferase | H(+) + CMP + 3-(3-sn-phosphatidyl)-sn-glycerol 1-phosphate ⇌ a CDP-diacylglycerol + sn-glycerol 3-phosphate(2-) | intracellular | 2.7.8.5 | Tbd_0700 or Tbd_2007 or MetaCyc_GHWG_2053_MONOMER or MetaCyc_GHWG_721_MONOMER | -
CDP-diacylglycerol:phosphatidylglycerol 3-phosphatidyltransferase | H(+) + CMP + a cardiolipin ⇌ a CDP-diacylglycerol + sn-glycerol 3-phosphate(2-) | intracellular | 2.7.8.-, 2.7.8.5 | Tbd_0446 or Tbd_2243 | -
R07390 | alditol + a cardiolipin ⇌ 2 sn-glycerol 3-phosphate(2-) | intracellular | 2.7.8.- | Tbd_0446 or Tbd_2243 | -
ATP:1,2-diacylglycerol 3-phosphotransferase | H(+) + a 1,2-diacylglycerol-3-phosphate + ADP ⇌ ATP + 1,2-diacyl-sn-glycerol | intracellular | 2.7.1.107 | Tbd_0172 or MetaCyc_GHWG_175_MONOMER | -
1,2-diacyl-sn-glycerol 3-phosphate phosphohydrolase | 1,2-diacyl-sn-glycerol + phosphate ⇌ a 1,2-diacylglycerol-3-phosphate + H2O | intracellular | 3.1.3.4, 3.1.3.81 | Tbd_0172 | -
CTP:1,2-diacyl-sn-glycerol 3-phosphotransferase | H(+) + a 1,2-diacylglycerol-3-phosphate + CDP ⇌ 1,2-diacyl-sn-glycerol + CTP(3-) | intracellular | 2.7.1.174 | Tbd_0172 | -

Genes: Tbd_1482, Tbd_1987, MetaCyc_GHWG_1511_MONOMER, MetaCyc_GHWG_2030_MONOMER, Tbd_0169, Tbd_2345, MetaCyc_GHWG_2394_MONOMER, Tbd_1552, Tbd_2382, MetaCyc_GHWG_1582_MONOMER, Tbd_0172, MetaCyc_GHWG_175_MONOMER, Tbd_0096, MetaCyc_GHWG_97_MONOMER, Tbd_2691, Tbd_2404, MetaCyc_GHWG_2454_MONOMER, Tbd_2194, MetaCyc_GHWG_2242_MONOMER, Tbd_0790, MetaCyc_GHWG_811_MONOMER, Tbd_1988, MetaCyc_GHWG_2031_MONOMER, Tbd_0700, Tbd_2007, MetaCyc_GHWG_2053_MONOMER, MetaCyc_GHWG_721_MONOMER, Tbd_0446, Tbd_2243

Subsystem: Glycerophospholipid metabolism